One subsystem of Path2Models BMID000000140515, a genome-scale metabolic model of Clostridium perfringens (strain ATCC 13124 / NCTC 8237 / Type A): 6 reactions and 4 genes.
The model assigns no subsystems; reactions are grouped by the KEGG pathway of their KEGG reaction, so a group may be only a fragment of its pathway. Arrows are two-way because the pipeline did not curate directions.

1. R07764, EC 4.2.1.134
   H2O + (2E)-Octadecenoyl-[acp] <=> 3-Hydroxyoctadecanoyl-[acp]  (intracellular)
   Genes: CPF_1329
   KEGG R07764

2. R07763, EC 1.1.1.100
   H(+) + 3-Oxostearoyl-[acp] + NADPH <=> 3-Hydroxyoctadecanoyl-[acp] + NADP(+)  (intracellular)
   Genes: CPF_1326 or CPF_2182
   KEGG R07763

3. R07759, EC 1.1.1.-, 1.1.1.211, 1.1.1.330
   H(+) + 3-oxooctadecanoyl-CoA(4-) + NADPH <=> 3-hydroxyoctadecanoyl-CoA(4-) + NADP(+)  (intracellular)
   Genes: CPF_1326 or CPF_2182
   KEGG R07759

4. R07762, EC 2.3.1.179, 2.3.1.199, 2.3.1.41
   CO(2) + 3-Oxostearoyl-[acp] + holo-[acyl-carrier protein] <=> carboxyacetyl-[acyl-carrier protein] + palmitoyl-[acyl-carrier protein]  (intracellular)
   Genes: CPF_1327
   KEGG R07762

5. Stearoyl-CoA hydrolase, EC 3.1.2.2, 3.1.2.20
   H2O + stearoyl-CoA(4-) <=> H(+) + CoA + stearate  (intracellular)
   KEGG R08174

6. Palmitoyl-CoA hydrolase, EC 3.1.2.2, 3.1.2.22
   H2O + palmitoyl-CoA <=> H(+) + palmitate + CoA  (intracellular)
   KEGG R01274

Genes: CPF_1329, CPF_1327, CPF_1326, CPF_2182

Subsystem: Biosynthesis of unsaturated fatty acids